Metabolic pathways - Eleftheria terrae (part 7 of 9)
KEGG pathway etb01100
Organism: Eleftheria terrae (Prokaryotes > Bacteria > Betaproteobacteria > Eleftheria)
Projected from a reference pathway through KEGG orthologs, so not all of it need apply to this organism.

Further reactions
Pyruvate <=> (R)-Lactate. (R)-Lactate + 2 Ferricytochrome c <=> Pyruvate + 2 Ferrocytochrome c + 2 H+ (R00197, EC 1.1.2.4). Catalysed by D-lactate dehydrogenase (cytochrome): N7L95_15615.
Acetyl phosphate <=> Acetate. Acetyl phosphate + H2O <=> Acetate + Orthophosphate (R00317, EC 3.6.1.7). Catalysed by acylphosphatase: N7L95_01415.
Pyruvate <=> Acetyl-CoA. Pyruvate + CoA + NAD+ <=> Acetyl-CoA + CO2 + NADH + H+ (R00209, EC 1.2.1.104). Catalysed by pyruvate dehydrogenase E1 component: aceE (N7L95_05690); dihydrolipoyl dehydrogenase: lpdA; pyruvate dehydrogenase E2 component (dihydrolipoyllysine-residue acetyltransferase): aceF (N7L95_05685).
Pyruvate <=> L-Cysteine. L-Cysteine + H2O <=> Hydrogen sulfide + Pyruvate + Ammonia (R00782, EC 4.4.1.1, 4.4.1.13, 4.4.1.28). Catalysed by cystathionine gamma-lyase: N7L95_03885; cysteine-S-conjugate beta-lyase: N7L95_02105; L-cysteine desulfidase: N7L95_23520.
L-Cystine <=> Thiocysteine. L-Cystine + H2O <=> Pyruvate + Ammonia + Thiocysteine (R02408, EC 4.4.1.1, 4.4.1.13). Catalysed by cystathionine gamma-lyase: N7L95_03885; cysteine-S-conjugate beta-lyase: N7L95_02105.
L-Cysteate <=> 3-Sulfopyruvate. L-Cysteate + 2-Oxoglutarate <=> 3-Sulfopyruvate + L-Glutamate (R02433, EC 2.6.1.1). Catalysed by aspartate aminotransferase: N7L95_23025; aspartate aminotransferase: N7L95_03025.
Pyruvate <=> D-Alanine. D-Alanine + 2-Oxoglutarate <=> Pyruvate + D-Glutamate (R01148, EC 2.6.1.21). Catalysed by D-alanine transaminase: N7L95_19065.
D-Alanine <=> D-Alanyl-D-alanine. ATP + 2 D-Alanine <=> ADP + Orthophosphate + D-Alanyl-D-alanine (R01150, EC 6.3.2.4). Catalysed by D-alanine-D-alanine ligase: N7L95_20310.
Pyruvate <=> D-Alanine. D-Amino acid + Pyruvate <=> 2-Oxo acid + D-Alanine (R01344, EC 2.6.1.21). Catalysed by D-alanine transaminase: N7L95_19065.
Pyruvate <=> Mercaptopyruvate. Mercaptopyruvate + Thioredoxin <=> Hydrogen sulfide + Pyruvate + Thioredoxin disulfide (R03105, EC 2.8.1.2). Catalysed by thiosulfate/3-mercaptopyruvate sulfurtransferase: N7L95_21750.
L-Cysteine <=> D-Cysteine (R00903, EC 5.1.1.10). Catalysed by amino-acid racemase: N7L95_05330.
Pyruvate <=> Acetate. Pyruvate + Ubiquinone + H2O <=> Acetate + Ubiquinol + CO2 (R03145, EC 1.2.5.1). Catalysed by pyruvate dehydrogenase (quinone): N7L95_01790.
3-Sulfinylpyruvate <=> 3-Sulfino-L-alanine. 3-Sulfino-L-alanine + 2-Oxoglutarate <=> 3-Sulfinylpyruvate + L-Glutamate (R02619, EC 2.6.1.1). Catalysed by aspartate aminotransferase: N7L95_23025; aspartate aminotransferase: N7L95_03025.
L-Cysteine + [Enzyme]-cysteine <=> [Enzyme]-S-sulfanylcysteine. [Enzyme]-cysteine + L-Cysteine <=> [Enzyme]-S-sulfanylcysteine + L-Alanine (R07460, EC 2.8.1.7). Catalysed by cysteine desulfurase: N7L95_06035.
Mercaptopyruvate <=> L-Cysteine. L-Cysteine + 2-Oxoglutarate <=> Mercaptopyruvate + Glutamate (R00896, EC 2.6.1.1). Catalysed by aspartate aminotransferase: N7L95_23025; aspartate aminotransferase: N7L95_03025.
Phosphoenolpyruvate <=> Pyruvate. Nucleoside triphosphate + Pyruvate <=> NDP + Phosphoenolpyruvate (R02320, EC 2.7.1.40). Catalysed by pyruvate kinase: pyk.
Oxaloacetate <=> L-Aspartate. L-Aspartate + H2O + Oxygen <=> Oxaloacetate + Ammonia + Hydrogen peroxide (R00357, EC 1.4.3.16). Catalysed by L-aspartate oxidase: nadB.
2-Oxoglutarate <=> Succinyl-CoA. 2-Oxoglutarate + CoA + NAD+ <=> Succinyl-CoA + CO2 + NADH + H+ (R08549, EC 1.2.1.105). Catalysed by 2-oxoglutarate dehydrogenase E1 component: N7L95_04705, N7L95_26255; dihydrolipoyl dehydrogenase: lpdA; 2-oxoglutarate dehydrogenase E2 component (dihydrolipoamide succinyltransferase): odhB.
D-Glutamate <=> D-Glutamine. D-Glutamine + H2O <=> D-Glutamate + Ammonia (R01579, EC 3.5.1.38). Catalysed by glutamin-(asparagin-)ase: N7L95_19465.
L-Glutamine <=> D-Glutamine (R00579, EC 5.1.1.10). Catalysed by amino-acid racemase: N7L95_05330.
(3S)-Citramalyl-CoA <=> (S)-2-Methylmalate. Succinyl-CoA + (S)-2-Methylmalate <=> Succinate + (3S)-Citramalyl-CoA (R03154, EC 2.8.3.22). Catalysed by itaconate CoA-transferase: N7L95_27925.
Long-chain acyl-[acyl-carrier protein] <=> 5'-Methylthioadenosine. Acyl-[acyl-carrier protein] + S-Adenosyl-L-methionine <=> Acyl-carrier protein + 5'-Methylthioadenosine + N-Acyl-L-homoserine lactone (R08940, EC 2.3.1.184). Catalysed by acyl homoserine lactone synthase: N7L95_14945.
4-Hydroxybutanoic acid <=> Succinate semialdehyde. 4-Hydroxybutanoic acid + NAD+ <=> Succinate semialdehyde + NADH + H+ (R01644, EC 1.1.1.61). Catalysed by 4-hydroxybutyrate dehydrogenase: N7L95_02510, N7L95_14505.
2-Methylpropanoyl-CoA <=> 2-Methylprop-2-enoyl-CoA. 2-Methylpropanoyl-CoA + Acceptor <=> 2-Methylprop-2-enoyl-CoA + Reduced acceptor (R02661, EC 1.3.8.1, 1.3.8.7). Catalysed by butyryl-CoA dehydrogenase: N7L95_10830; acyl-CoA dehydrogenase: N7L95_00595, N7L95_27920.
2-Methylprop-2-enoyl-CoA <=> (S)-3-Hydroxyisobutyryl-CoA. 2-Methylprop-2-enoyl-CoA + H2O <=> (S)-3-Hydroxyisobutyryl-CoA (R04224, EC 4.2.1.17). Catalysed by enoyl-CoA hydratase: N7L95_09620; 3-hydroxyacyl-CoA dehydrogenase / enoyl-CoA hydratase / 3-hydroxybutyryl-CoA epimerase: N7L95_24730.
(S)-3-Hydroxyisobutyrate <=> (S)-Methylmalonate semialdehyde. (S)-3-Hydroxyisobutyrate + NAD+ <=> (S)-Methylmalonate semialdehyde + NADH + H+ (R05066, EC 1.1.1.31). Catalysed by 3-hydroxyisobutyrate dehydrogenase: mmsB (N7L95_03260).
(S)-Methylmalonate semialdehyde <=> Propanoyl-CoA. (S)-Methylmalonate semialdehyde + CoA + NAD+ <=> Propanoyl-CoA + CO2 + NADH + H+ (R00935, EC 1.2.1.27). Catalysed by malonate-semialdehyde dehydrogenase (acetylating) / methylmalonate-semialdehyde dehydrogenase: N7L95_15935.
(S)-Methylmalonate semialdehyde <=> L-3-Aminoisobutanoate. L-Alanine + (S)-Methylmalonate semialdehyde <=> Pyruvate + L-3-Aminoisobutanoate (R04187, EC 2.6.1.18). Catalysed by beta-alanine--pyruvate transaminase: N7L95_01195.
(9Z,12Z,15Z)-Octadecatrienoic acid <=> Phosphatidylcholine. Phosphatidylcholine + H2O <=> 1-Acyl-sn-glycero-3-phosphocholine + (9Z,12Z,15Z)-Octadecatrienoic acid (R07859, EC 3.1.1.4). Catalysed by phospholipase A1/A2: N7L95_17265.
Phosphatidylcholine <=> Phosphatidate. Phosphatidylcholine + H2O <=> Phosphatidate + Choline (R01310, EC 3.1.4.4). Catalysed by phospholipase D1/2: N7L95_03645.
(9Z,12Z,15Z)-Octadecatrienoic acid <=> Phosphatidylcholine. Phosphatidylcholine + H2O <=> 2-Acyl-sn-glycero-3-phosphocholine + (9Z,12Z,15Z)-Octadecatrienoic acid (R07860, EC 3.1.1.32). Catalysed by phospholipase A1/A2: N7L95_17265.
D-Phenylalanine <=> Phenylpyruvate. D-Phenylalanine + H2O + Quinone <=> Phenylpyruvate + Ammonia + Hydroquinone (R01374, EC 1.4.5.1). Catalysed by D-amino-acid dehydrogenase: N7L95_04540, N7L95_15970.
Phenylpyruvate <=> 2-Hydroxyphenylacetate. Phenylpyruvate + Oxygen <=> 2-Hydroxyphenylacetate + CO2 (R01372, EC 1.13.11.27). Catalysed by 4-hydroxyphenylpyruvate dioxygenase: hppD.
D-Phenylalanine <=> Phenylpyruvate. D-Phenylalanine + 2-Oxoglutarate <=> Phenylpyruvate + D-Glutamate (R01582, EC 2.6.1.21). Catalysed by D-alanine transaminase: N7L95_19065.
3-Fumarylpyruvate <=> Fumarate + Pyruvate. 3-Fumarylpyruvate + H2O <=> Fumarate + Pyruvate (R01085, EC 3.7.1.20). Catalysed by fumarylpyruvate hydrolase: N7L95_03820.
L-Phenylalanine <=> L-Tyrosine. Tetrahydrobiopterin + L-Phenylalanine + Oxygen <=> Dihydrobiopterin + L-Tyrosine + H2O (R01795, EC 1.14.16.1). Catalysed by phenylalanine-4-hydroxylase: phhA (N7L95_11330).
Mandelonitrile <=> Prunasin. Prunasin + H2O <=> Mandelonitrile + D-Glucose (R02558, EC 3.2.1.21). Catalysed by beta-glucosidase: N7L95_05575, N7L95_11440, N7L95_24495, N7L95_25225; beta-glucosidase: N7L95_01825, N7L95_19895.
Prunasin <=> Amygdalin. Prunasin + D-Glucose <=> Amygdalin + H2O (R02985, EC 3.2.1.21). Catalysed by beta-glucosidase: N7L95_05575, N7L95_11440, N7L95_24495, N7L95_25225; beta-glucosidase: N7L95_01825, N7L95_19895.
Quercetin <=> Isoquercitrin. Isoquercitrin + H2O <=> Quercetin + beta-D-Glucose (R13065, EC 3.2.1.21). Catalysed by beta-glucosidase: N7L95_05575, N7L95_11440, N7L95_24495, N7L95_25225; beta-glucosidase: N7L95_01825, N7L95_19895.
Itaconate <=> Itaconyl-CoA. ATP + Itaconate + CoA <=> ADP + Orthophosphate + Itaconyl-CoA (R02404, EC 6.2.1.5). Catalysed by succinyl-CoA synthetase alpha subunit: sucD; succinyl-CoA synthetase beta subunit: sucC.
Itaconate <=> Itaconyl-CoA. Succinyl-CoA + Itaconate <=> Succinate + Itaconyl-CoA (R02407, EC 2.8.3.-). Catalysed by itaconate CoA-transferase: N7L95_27925.
Glycerone phosphate <=> Methylglyoxal. Glycerone phosphate <=> Methylglyoxal + Orthophosphate (R01016, EC 4.2.3.3). Catalysed by methylglyoxal synthase: N7L95_17485.
2-Deoxy-5-keto-D-gluconic acid 6-phosphate <=> 2-Deoxy-5-keto-D-gluconic acid. 2-Deoxy-5-keto-D-gluconic acid + ATP <=> 2-Deoxy-5-keto-D-gluconic acid 6-phosphate + ADP (R05661, EC 2.7.1.92). Catalysed by 5-dehydro-2-deoxygluconokinase: iolC (N7L95_15900).
GTP <=> Guanosine 3'-diphosphate 5'-triphosphate. ATP + GTP <=> AMP + Guanosine 3'-diphosphate 5'-triphosphate (R00429, EC 2.7.6.5). Catalysed by GTP pyrophosphokinase: N7L95_01760; GTP diphosphokinase / guanosine-3',5'-bis(diphosphate) 3'-diphosphatase: N7L95_09175.
Guanosine 3'-diphosphate 5'-triphosphate <=> Guanosine 3',5'-bis(diphosphate). Guanosine 3'-diphosphate 5'-triphosphate + H2O <=> Guanosine 3',5'-bis(diphosphate) + Orthophosphate (R03409, EC 3.6.1.11, 3.6.1.40). Catalysed by exopolyphosphatase / guanosine-5'-triphosphate,3'-diphosphate pyrophosphatase: N7L95_21730.
Guanosine 3',5'-bis(diphosphate) <=> GDP. Guanosine 3',5'-bis(diphosphate) + H2O <=> GDP + Diphosphate (R00336, EC 3.1.7.2). Catalysed by GTP diphosphokinase / guanosine-3',5'-bis(diphosphate) 3'-diphosphatase: N7L95_09175.
GDP <=> GTP. GTP + Pyruvate <=> GDP + Phosphoenolpyruvate (R00430, EC 2.7.1.40). Catalysed by pyruvate kinase: pyk.
GTP <=> 3',5'-Cyclic GMP. GTP <=> 3',5'-Cyclic GMP + Diphosphate (R00434, EC 4.6.1.1). Catalysed by adenylate cyclase: N7L95_01325, N7L95_15035, N7L95_21760, N7L95_24170.
Xanthosine 5'-phosphate <=> Xanthosine. Xanthosine 5'-phosphate + H2O <=> Xanthosine + Orthophosphate (R02719, EC 3.1.3.5). Catalysed by 5'-nucleotidase: N7L95_11315, N7L95_11735; 5'/3'-nucleotidase: surE.
Xanthosine <=> Xanthine. Xanthosine + Orthophosphate <=> Xanthine + alpha-D-Ribose 1-phosphate (R02297, EC 2.4.2.1). Catalysed by purine/pyrimidine-nucleoside phosphorylase: N7L95_07400.
dGTP <=> dGMP. dGTP + H2O <=> dGMP + Diphosphate (R01855, EC 3.6.1.-). Catalysed by XTP/dITP diphosphohydrolase: rdgB (N7L95_09140).
dGTP <=> Deoxyguanosine. dGTP + H2O <=> Deoxyguanosine + Triphosphate (R01856, EC 3.1.5.1). Catalysed by dGTPase: N7L95_19315.
Deoxyguanosine <=> dGMP. dGMP + H2O <=> Deoxyguanosine + Orthophosphate (R01968, EC 3.1.3.5, 3.1.3.89). Catalysed by 5'-nucleotidase: N7L95_11315, N7L95_11735; 5'/3'-nucleotidase: surE; 5'-nucleotidase: N7L95_21245.
Dihydrofolate <=> Folate. Dihydrofolate + NAD+ <=> Folate + NADH + H+ (R02235, EC 1.5.1.3). Catalysed by dihydrofolate reductase: N7L95_25065.
Folate <=> Tetrahydrofolate. Tetrahydrofolate + 2 NAD+ <=> Folate + 2 NADH + 2 H+ (R00937, EC 1.5.1.3). Catalysed by dihydrofolate reductase: N7L95_25065.
Tetrahydrofolate <=> 10-Formyltetrahydrofolate. 10-Formyltetrahydrofolate + H2O <=> Formate + Tetrahydrofolate (R00944, EC 3.5.1.10). Catalysed by formyltetrahydrofolate deformylase: purU (N7L95_16355).
Folinic acid <=> 5,10-Methenyltetrahydrofolate. ATP + Folinic acid + H+ <=> ADP + Orthophosphate + 5,10-Methenyltetrahydrofolate (R02301, EC 6.3.3.2). Catalysed by 5-formyltetrahydrofolate cyclo-ligase: N7L95_12565.
Tetrahydrofolate <=> 10-Formyltetrahydrofolate. L-Methionyl-tRNA + 10-Formyltetrahydrofolate <=> Tetrahydrofolate + N-Formylmethionyl-tRNA (R03940, EC 2.1.2.9). Catalysed by methionyl-tRNA formyltransferase: fmt (N7L95_12595).
Tetrahydrofolate <=> 5,10-Methenyltetrahydrofolate. 5'-Phosphoribosylglycinamide + 5,10-Methenyltetrahydrofolate + H2O <=> 5'-Phosphoribosyl-N-formylglycinamide + Tetrahydrofolate (R04326, EC 2.1.2.2). Catalysed by phosphoribosylglycinamide formyltransferase 1: purN.
Folate <=> Tetrahydrofolate. Tetrahydrofolate + 2 NADP+ <=> Folate + 2 NADPH + 2 H+ (R00940, EC 1.5.1.3). Catalysed by dihydrofolate reductase: N7L95_25065.
Dihydrofolate <=> Folate. Dihydrofolate + NADP+ <=> Folate + NADPH + H+ (R02236, EC 1.5.1.3). Catalysed by dihydrofolate reductase: N7L95_25065.
L-Methionine <=> Methanethiol. O-Acetyl-L-homoserine + Methanethiol <=> L-Methionine + Acetate (R00651, EC 2.5.1.49). Catalysed by O-acetylhomoserine (thiol)-lyase: N7L95_10105, N7L95_23425.
Thiosulfate <=> Sulfite. Thiosulfate + Cyanide ion <=> Sulfite + Thiocyanate (R01931, EC 2.8.1.1). Catalysed by thiosulfate/3-mercaptopyruvate sulfurtransferase: N7L95_21750.
P1,P4-Bis(5'-adenosyl)tetraphosphate <=> ADP. P1,P4-Bis(5'-adenosyl)tetraphosphate + H2O <=> 2 ADP (R00125, EC 3.6.1.41). Catalysed by bis(5'-nucleosyl)-tetraphosphatase (symmetrical): N7L95_08725.
AMP <=> Adenine. AMP + H2O <=> Adenine + D-Ribose 5-phosphate (R00182, EC 3.2.2.4). Catalysed by AMP nucleosidase: N7L95_11000.
AMP <=> Adenosine. ATP + Adenosine <=> ADP + AMP (R00185, EC 2.7.1.20). Catalysed by adenosine kinase: N7L95_19815.
Adenosine <=> Adenine. Adenosine + Orthophosphate <=> Adenine + alpha-D-Ribose 1-phosphate (R01561, EC 2.4.2.1). Catalysed by purine-nucleoside/S-methyl-5'-thioadenosine phosphorylase / adenosine deaminase: pgeF; purine/pyrimidine-nucleoside phosphorylase: N7L95_07400.
AMP <=> Adenine. AMP + Diphosphate <=> Adenine + 5-Phospho-alpha-D-ribose 1-diphosphate (R00190, EC 2.4.2.7). Catalysed by adenine phosphoribosyltransferase: N7L95_15520.
ATP <=> 3',5'-Cyclic AMP. ATP <=> 3',5'-Cyclic AMP + Diphosphate (R00089, EC 4.6.1.1). Catalysed by adenylate cyclase: N7L95_01325, N7L95_15035, N7L95_21760, N7L95_24170.
dATP <=> dADP. dATP + Pyruvate <=> dADP + Phosphoenolpyruvate (R01138, EC 2.7.1.40). Catalysed by pyruvate kinase: pyk.
dADP <=> dAMP. ATP + dAMP <=> ADP + dADP (R01547, EC 2.7.4.3). Catalysed by adenylate kinase: adk.
dAMP <=> Deoxyadenosine. dAMP + H2O <=> Deoxyadenosine + Orthophosphate (R02088, EC 3.1.3.5, 3.1.3.89). Catalysed by 5'-nucleotidase: N7L95_11315, N7L95_11735; 5'/3'-nucleotidase: surE; 5'-nucleotidase: N7L95_21245.
Sulfite <=> Sulfate. Sulfite + Oxygen + H2O <=> Sulfate + Hydrogen peroxide (R00533, EC 1.8.3.1). Catalysed by sulfite oxidase: N7L95_01510.
Dimethyl sulfone <=> Methanesulfonic acid. Dimethyl sulfone + 2 Reduced FMN + 2 Oxygen <=> Methanesulfonic acid + Formaldehyde + 2 FMN + 2 H2O (R10203, EC 1.14.14.35). Catalysed by dimethylsulfone monooxygenase: sfnG (N7L95_27890).
Methanesulfonic acid <=> Sulfite. Methanesulfonic acid + Reduced FMN + Oxygen <=> FMN + Sulfite + H2O + Formaldehyde (R10206, EC 1.14.14.34, 1.14.14.5). Catalysed by FMN reductase: N7L95_27895; alkanesulfonate monooxygenase: ssuD (N7L95_10125).
L-Methionine <=> Methanethiol. L-Methionine + H2O <=> Methanethiol + Ammonia + 2-Oxobutanoate (R00654, EC 4.4.1.11). Catalysed by methionine-gamma-lyase: N7L95_26950.
Cob(I)yrinate a,c diamide <=> Adenosyl cobyrinate a,c diamide. Cob(I)yrinate a,c diamide + ATP <=> Adenosyl cobyrinate a,c diamide + Triphosphate (R05220, EC 2.5.1.17). Catalysed by cob(I)alamin adenosyltransferase: N7L95_15600; cob(I)alamin adenosyltransferase: cobO.
1-(5'-Phosphoribosyl)-5-amino-4-imidazolecarboxamide <=> 5-Amino-4-imidazolecarboxyamide. 1-(5'-Phosphoribosyl)-5-amino-4-imidazolecarboxamide + Diphosphate <=> 5-Amino-4-imidazolecarboxyamide + 5-Phospho-alpha-D-ribose 1-diphosphate (R04378, EC 2.4.2.7). Catalysed by adenine phosphoribosyltransferase: N7L95_15520.
Hypoxanthine <=> Adenine. Adenine + H2O <=> Hypoxanthine + Ammonia (R01244, EC 3.5.4.2). Catalysed by adenine deaminase: N7L95_21135.
IMP <=> GMP. IMP + Ammonia + NADP+ <=> GMP + NADPH + H+ (R01134, EC 1.7.1.7). Catalysed by GMP reductase: N7L95_07705.
Dimethylallyl diphosphate <=> tRNA containing 6-isopentenyladenosine. Dimethylallyl diphosphate + tRNA adenine <=> Diphosphate + tRNA containing 6-isopentenyladenosine (R01122, EC 2.5.1.75). Catalysed by tRNA dimethylallyltransferase: miaA (N7L95_25005).
3-Methyl-2-oxobutanoic acid <=> L-Valine. L-Valine + Pyruvate <=> 3-Methyl-2-oxobutanoic acid + L-Alanine (R01215, EC 2.6.1.66). Catalysed by alanine-synthesizing transaminase: N7L95_04375.
alpha-D-Glucose <=> D-Fructose (R00878, EC 5.3.1.5). Catalysed by xylose isomerase: xylA (N7L95_03370).
D-Fructose <=> D-Fructose 6-phosphate. ATP + D-Fructose <=> ADP + D-Fructose 6-phosphate (R00760, EC 2.7.1.4). Catalysed by fructokinase: N7L95_00380.
D-Fructose 1-phosphate <=> Glycerone phosphate. D-Fructose 1-phosphate <=> Glycerone phosphate + D-Glyceraldehyde (R02568, EC 4.1.2.13). Catalysed by fructose-bisphosphate aldolase, class II: fba.
D-Mannose <=> D-Mannose 6-phosphate. Protein N(pi)-phospho-L-histidine + D-Mannose <=> Protein histidine + D-Mannose 6-phosphate (R02630, EC 2.7.1.191). Catalysed by mannose PTS system EIIA component: N7L95_18990.
alpha-D-Glucose <=> beta-D-Glucose (R01602, EC 5.1.3.3). Catalysed by aldose 1-epimerase: N7L95_02955, N7L95_17100.
beta-D-Glucose <=> beta-D-Glucose 6-phosphate. ATP + beta-D-Glucose <=> ADP + beta-D-Glucose 6-phosphate (R01600, EC 2.7.1.2). Catalysed by glucokinase: glk, N7L95_00760, N7L95_14635.
CTP <=> CMP. CTP + H2O <=> CMP + Diphosphate (R00515, EC 3.6.1.-). Catalysed by nucleoside triphosphate pyrophosphatase: N7L95_22485.
CMP <=> Cytidine. CMP + H2O <=> Cytidine + Orthophosphate (R00511, EC 3.1.3.5). Catalysed by 5'-nucleotidase: N7L95_11315, N7L95_11735; 5'/3'-nucleotidase: surE.
Cytidine <=> Uridine. Cytidine + H2O <=> Uridine + Ammonia (R01878, EC 3.5.4.5). Catalysed by cytidine deaminase: N7L95_02040.
Uracil <=> Cytosine. Cytosine + H2O <=> Uracil + Ammonia (R00974, EC 3.5.4.1). Catalysed by cytosine/creatinine deaminase: N7L95_07750.
Cytidine <=> Cytosine. Cytidine + Orthophosphate <=> Cytosine + alpha-D-Ribose 1-phosphate (R02296, EC 2.4.2.2). Catalysed by purine/pyrimidine-nucleoside phosphorylase: N7L95_07400.
dCTP <=> dUTP. dCTP + H2O <=> dUTP + Ammonia (R02325, EC 3.5.4.13). Catalysed by dCTP deaminase: dcd (N7L95_21580).
dUDP <=> dUMP. ATP + dUMP <=> ADP + dUDP (R02098, EC 2.7.4.9). Catalysed by dTMP kinase: tmk.
D-Lysine <=> 6-Amino-2-oxohexanoate. D-Lysine + 2-Oxo acid <=> 6-Amino-2-oxohexanoate + D-Amino acid (R02851, EC 2.6.1.21). Catalysed by D-alanine transaminase: N7L95_19065.
L-Serine <=> D-Serine (R00589, EC 5.1.1.10). Catalysed by amino-acid racemase: N7L95_05330.
L-Serine <=> Dehydroalanine. L-Serine <=> Dehydroalanine + H2O (R00590, EC 4.3.1.17). Catalysed by L-serine dehydratase: N7L95_23480.
L-Serine <=> L-Cysteine. L-Serine + Hydrogen sulfide <=> L-Cysteine + H2O (R00891, EC 4.2.1.22). Catalysed by cystathionine beta-synthase: N7L95_03890.
L-Serine <=> 5,10-Methylenetetrahydromethanopterin. L-Serine + 5,6,7,8-Tetrahydromethanopterin <=> 5,10-Methylenetetrahydromethanopterin + Glycine + H2O (R09099, EC 2.1.2.1). Catalysed by glycine hydroxymethyltransferase: N7L95_21925.
D-Glycerate <=> 2-Hydroxy-3-oxopropanoate. D-Glycerate + NAD+ <=> 2-Hydroxy-3-oxopropanoate + NADH + H+ (R01745, EC 1.1.1.60). Catalysed by 2-hydroxy-3-oxopropionate reductase: N7L95_11910, N7L95_28215.
D-Glycerate <=> 2-Hydroxy-3-oxopropanoate. D-Glycerate + NADP+ <=> 2-Hydroxy-3-oxopropanoate + NADPH + H+ (R01747, EC 1.1.1.60). Catalysed by 2-hydroxy-3-oxopropionate reductase: N7L95_11910, N7L95_28215.
Chitin <=> N-Acetyl-D-glucosamine. Chitin + H2O <=> N-Acetyl-D-glucosamine + Chitin (R01206, EC 3.2.1.14). Catalysed by chitinase: N7L95_17770.
N-Acetyl-D-glucosamine <=> N-Acetyl-alpha-D-glucosamine 1-phosphate. N-Acetyl-D-glucosamine + ATP <=> N-Acetyl-alpha-D-glucosamine 1-phosphate + ADP (R08968, EC 2.7.1.162, 2.7.1.-). Catalysed by N-acetylmuramate 1-kinase: N7L95_14325.
Chitin <=> Chitobiose. Chitin + H2O <=> Chitobiose + Chitin (R02334, EC 3.2.1.14). Catalysed by chitinase: N7L95_17770.
Chitobiose <=> N-Acetyl-D-glucosamine. Chitobiose + H2O <=> 2 N-Acetyl-D-glucosamine (R00022, EC 3.2.1.52). Catalysed by beta-N-acetylhexosaminidase: nagZ (N7L95_09445), nagZ (N7L95_17400).
Uroporphyrinogen I <=> Coproporphyrinogen I. Uroporphyrinogen I <=> Coproporphyrinogen I + 4 CO2 (R04972, EC 4.1.1.37). Catalysed by uroporphyrinogen decarboxylase: hemE.
Protoporphyrin <=> Magnesium protoporphyrin. ATP + Protoporphyrin + Magnesium cation + H2O <=> ADP + Orthophosphate + Magnesium protoporphyrin + 2 H+ (R03877, EC 6.6.1.1). Catalysed by magnesium chelatase subunit I: N7L95_26340.
Heme <=> Heme O. Heme + H2O + trans,trans-Farnesyl diphosphate <=> Heme O + Diphosphate (R07411, EC 2.5.1.141). Catalysed by heme o synthase: cyoE (N7L95_20080).
Heme O <=> Heme A. Heme O + H2O + 2 Acceptor <=> Heme A + 2 Reduced acceptor (R07412, EC 1.17.99.9). Catalysed by heme a synthase: N7L95_20075.
L-Proline <=> Hydroxyproline. L-Proline + 2-Oxoglutarate + Oxygen <=> Hydroxyproline + Succinate + CO2 (R01252, EC 1.14.11.2). Catalysed by prolyl 4-hydroxylase: N7L95_25175.
Hydroxyproline <=> L-1-Pyrroline-3-hydroxy-5-carboxylate. Hydroxyproline + NAD+ <=> L-1-Pyrroline-3-hydroxy-5-carboxylate + NADH + H+ (R03291, EC 1.5.1.2). Catalysed by pyrroline-5-carboxylate reductase: proC.
Hydroxyproline <=> L-1-Pyrroline-3-hydroxy-5-carboxylate. Hydroxyproline + NADP+ <=> L-1-Pyrroline-3-hydroxy-5-carboxylate + NADPH + H+ (R03293, EC 1.5.1.2). Catalysed by pyrroline-5-carboxylate reductase: proC.
L-Proline <=> D-Proline (R01255, EC 5.1.1.4). Catalysed by proline racemase: N7L95_29090.
UMP <=> UTP. UTP + H2O <=> UMP + Diphosphate (R00662, EC 3.6.1.-). Catalysed by nucleoside triphosphate pyrophosphatase: N7L95_22485; UTP pyrophosphatase: N7L95_22355.
UMP <=> Uridine. UMP + H2O <=> Uridine + Orthophosphate (R00963, EC 3.1.3.5). Catalysed by 5'-nucleotidase: N7L95_11315, N7L95_11735; 5'/3'-nucleotidase: surE.
UMP <=> Uracil. UMP + Diphosphate <=> Uracil + 5-Phospho-alpha-D-ribose 1-diphosphate (R00966, EC 2.4.2.9). Catalysed by uracil phosphoribosyltransferase: upp (N7L95_03760); pyrimidine operon attenuation protein / uracil phosphoribosyltransferase: pyrR (N7L95_19960).
Riboflavin <=> FMN. FMN + H2O <=> Riboflavin + Orthophosphate (R00548, EC 3.1.3.102). Catalysed by FMN hydrolase / 5-amino-6-(5-phospho-D-ribitylamino)uracil phosphatase: N7L95_24165.
Thiamin diphosphate <=> Thiamin monophosphate. Thiamin diphosphate + H2O <=> Thiamin monophosphate + Orthophosphate (R00615, EC 3.6.1.-). Catalysed by ribosome biogenesis GTPase / thiamine phosphate phosphatase: rsgA.
Thiamin diphosphate <=> Thiamin triphosphate. Thiamin diphosphate + ADP <=> Thiamin triphosphate + AMP (R11319, EC 2.7.4.3). Catalysed by adenylate kinase: adk.
1-Phosphatidyl-D-myo-inositol <=> Inositol 1-phosphate. 1-Phosphatidyl-D-myo-inositol + H2O <=> Inositol 1-phosphate + 1,2-Diacyl-sn-glycerol (R03332, EC 3.1.4.3). Catalysed by phospholipase C: N7L95_12010, N7L95_26300.
Inositol 1-phosphate <=> myo-Inositol. Inositol 1-phosphate + H2O <=> myo-Inositol + Orthophosphate (R01185, EC 3.1.3.25). Catalysed by myo-inositol-1(or 4)-monophosphatase: N7L95_06250.
myo-Inositol <=> 2,4,6/3,5-Pentahydroxycyclohexanone. myo-Inositol + NAD+ <=> 2,4,6/3,5-Pentahydroxycyclohexanone + NADH + H+ (R01183, EC 1.1.1.18). Catalysed by myo-inositol 2-dehydrogenase / D-chiro-inositol 1-dehydrogenase: N7L95_15870, iolG (N7L95_15875).
2,4,6/3,5-Pentahydroxycyclohexanone <=> 3D-3,5/4-Trihydroxycyclohexane-1,2-dione. 2,4,6/3,5-Pentahydroxycyclohexanone <=> 3D-3,5/4-Trihydroxycyclohexane-1,2-dione + H2O (R02782, EC 4.2.1.44). Catalysed by inosose dehydratase: iolE (N7L95_15910).
3D-3,5/4-Trihydroxycyclohexane-1,2-dione <=> 5-Deoxy-D-glucuronate. 3D-3,5/4-Trihydroxycyclohexane-1,2-dione + H2O <=> 5-Deoxy-D-glucuronate (R08603, EC 3.7.1.22). Catalysed by 3D-(3,5/4)-trihydroxycyclohexane-1,2-dione acylhydrolase (decyclizing): iolD (N7L95_15905).
5-Deoxy-D-glucuronate <=> 2-Deoxy-5-keto-D-gluconic acid (R08503, EC 5.3.1.30). Catalysed by 5-deoxy-glucuronate isomerase: iolB (N7L95_15915).
Triacylated phosphatidyl-myo-inositol dimannoside <=> Triacylated phosphatidyl-myo-inositol trimannoside. GDP-D-mannose + Triacylated phosphatidyl-myo-inositol dimannoside <=> GDP + Triacylated phosphatidyl-myo-inositol trimannoside (R11994, EC 2.4.1.-). Catalysed by alpha-1,6-mannosyltransferase: N7L95_07865.
Menaquinone <=> Menaquinol. Menaquinone + H+ + NADH <=> Menaquinol + NAD+ (R02964, EC 1.6.5.2). Catalysed by NAD(P)H dehydrogenase (quinone): N7L95_25315, N7L95_27120.
4-Hydroxybenzoate <=> 3,4-Dihydroxybenzoate. 4-Hydroxybenzoate + Oxygen + NADPH + H+ <=> 3,4-Dihydroxybenzoate + NADP+ + H2O (R01298, EC 1.14.13.2). Catalysed by p-hydroxybenzoate 3-monooxygenase: pobA (N7L95_18970).
2-Polyprenyl-6-methoxyphenol <=> 2-Polyprenyl-6-methoxy-1,4-benzoquinone. 2-Polyprenyl-6-methoxyphenol + Oxygen <=> 2-Polyprenyl-6-methoxy-1,4-benzoquinone + H2O (R08773, EC 1.14.13.-). Catalysed by 2-octaprenyl-6-methoxyphenol hydroxylase: N7L95_14005.
2-Polyprenyl-6-methoxy-1,4-benzoquinone <=> 2-Polyprenyl-3-methyl-6-methoxy-1,4-benzoquinone. 2-Polyprenyl-6-methoxy-1,4-benzoquinone + S-Adenosyl-L-methionine <=> 2-Polyprenyl-3-methyl-6-methoxy-1,4-benzoquinone + S-Adenosyl-L-homocysteine (R08774). Catalysed by demethylmenaquinone methyltransferase / 2-methoxy-6-polyprenyl-1,4-benzoquinol methylase: N7L95_07235, ubiE.
2-Polyprenyl-3-methyl-6-methoxy-1,4-benzoquinone <=> 2-Polyprenyl-3-methyl-5-hydroxy-6-methoxy-1,4-benzoquinone. 2-Polyprenyl-3-methyl-6-methoxy-1,4-benzoquinone + Reduced acceptor + Oxygen <=> 2-Polyprenyl-3-methyl-5-hydroxy-6-methoxy-1,4-benzoquinone + Acceptor + H2O (R08775, EC 1.14.13.-). Catalysed by 3-demethoxyubiquinol 3-hydroxylase: coq7.
Links Ubiquinol and Ubiquinone. 2 Ubiquinol + Oxygen + 4 H+ <=> 2 Ubiquinone + 2 H2O + 4 H+ (R11325, EC 7.1.1.7). Catalysed by cytochrome bd ubiquinol oxidase subunit I: N7L95_06480, N7L95_22905; cytochrome bd ubiquinol oxidase subunit II: cydB (N7L95_06475), N7L95_22900.
meso-2,6-Diaminoheptanedioate <=> UDP-N-acetylmuramoyl-L-alanyl-gamma-D-glutamyl-meso-2,6-diaminopimelate. ATP + UDP-N-acetylmuramoyl-L-alanyl-D-glutamate + meso-2,6-Diaminoheptanedioate <=> ADP + Orthophosphate + UDP-N-acetylmuramoyl-L-alanyl-gamma-D-glutamyl-meso-2,6-diaminopimelate (R02788, EC 6.3.2.13). Catalysed by UDP-N-acetylmuramoyl-L-alanyl-D-glutamate--2,6-diaminopimelate ligase: N7L95_20275.
UDP-N-acetylmuramoyl-L-alanyl-gamma-D-glutamyl-meso-2,6-diaminopimelate <=> UDP-N-acetylmuramoyl-L-alanyl-D-glutamyl-6-carboxy-L-lysyl-D-alanyl-D-alanine. ATP + UDP-N-acetylmuramoyl-L-alanyl-gamma-D-glutamyl-meso-2,6-diaminopimelate + D-Alanyl-D-alanine <=> ADP + Orthophosphate + UDP-N-acetylmuramoyl-L-alanyl-D-glutamyl-6-carboxy-L-lysyl-D-alanyl-D-alanine (R04617, EC 6.3.2.10). Catalysed by UDP-N-acetylmuramoyl-tripeptide--D-alanyl-D-alanine ligase: murF (N7L95_20280).
UDP-N-acetylmuramoyl-L-alanyl-D-glutamyl-6-carboxy-L-lysyl-D-alanyl-D-alanine <=> Undecaprenyl-diphospho-N-acetylmuramoyl-L-alanyl-D-glutamyl-meso-2,6-diaminopimeloyl-D-alanyl-D-alanine. UDP-N-acetylmuramoyl-L-alanyl-D-glutamyl-6-carboxy-L-lysyl-D-alanyl-D-alanine + di-trans,poly-cis-Undecaprenyl phosphate <=> UMP + Undecaprenyl-diphospho-N-acetylmuramoyl-L-alanyl-D-glutamyl-meso-2,6-diaminopimeloyl-D-alanyl-D-alanine (R05630, EC 2.7.8.13). Catalysed by phospho-N-acetylmuramoyl-pentapeptide-transferase: mraY (N7L95_20285).
Undecaprenyl-diphospho-N-acetylmuramoyl-L-alanyl-D-glutamyl-meso-2,6-diaminopimeloyl-D-alanyl-D-alanine <=> Undecaprenyl-diphospho-N-acetylmuramoyl-(N-acetylglucosamine)-L-alanyl-D-glutamyl-meso-2,6-diaminopimeloyl-D-alanyl-D-alanine. Undecaprenyl-diphospho-N-acetylmuramoyl-L-alanyl-D-glutamyl-meso-2,6-diaminopimeloyl-D-alanyl-D-alanine + UDP-N-acetyl-alpha-D-glucosamine <=> Undecaprenyl-diphospho-N-acetylmuramoyl-(N-acetylglucosamine)-L-alanyl-D-glutamyl-meso-2,6-diaminopimeloyl-D-alanyl-D-alanine + UDP (R05032, EC 2.4.1.227). Catalysed by UDP-N-acetylglucosamine--N-acetylmuramyl-(pentapeptide) pyrophosphoryl-undecaprenol N-acetylglucosamine transferase: murG (N7L95_20300).
Sucrose <=> D-Glucose + D-Fructose. Sucrose + H2O <=> D-Fructose + D-Glucose (R00801, EC 3.2.1.20). Catalysed by alpha-glucosidase: N7L95_00750, malZ (N7L95_14350).
alpha,alpha-Trehalose <=> D-Glucose. alpha,alpha-Trehalose + H2O <=> 2 D-Glucose (R00010, EC 3.2.1.28). Catalysed by alpha,alpha-trehalase: treF (N7L95_02910), treF (N7L95_27445).
